KBase model GCF_002211785.1: Folate biosynthesis
Organism: Francisella halioticida
15 reactions and 11 genes.
The model file names no subsystems; reactions are grouped by the subsystem or pathway that their identifiers have in BiGG, VMH, KEGG or MetaCyc, so a group may be only a fragment of its pathway.

reaction | equation | compartment | EC | gene rule | PMID
5,6,7,8-tetrahydrobiopterin:NAD+ oxidoreductase | NADH + H+ + Dihydrobiopterin ⇌ NAD + Tetrahydrobiopterin | cytosol | 1.5.1.34, 1.6.99.7 | CDV26_RS02130 and CDV26_RS11635 | -
5,6,7,8-tetrahydrobiopterin:NADP+ oxidoreductase | NADPH + H+ + Dihydrobiopterin ⇌ NADP + Tetrahydrobiopterin | cytosol | 1.5.1.34 | CDV26_RS02130 and CDV26_RS11635 | -
chorismate:L-glutamine aminotransferase | L-Glutamine + Chorismate ⇌ L-Glutamate + ADC | cytosol | 2.6.1.85 | CDV26_RS07625 or CDV26_RS11715 or CDV26_RS07630 | -
7,8-dihydropteroate:L-glutamate ligase (ADP-forming) | ATP + L-Glutamate + Dihydropteroate → ADP + Phosphate + H+ + Dihydrofolate | cytosol | 6.3.2.12, 6.3.2.17 | CDV26_RS02525 | -
Tetrahydrofolate:L-glutamate gamma-ligase (ADP-forming) | ATP + L-Glutamate + Tetrahydrofolate → ADP + Phosphate + H+ + THF-L-glutamate | cytosol | 6.3.2.17 | CDV26_RS02525 | -
4-amino-4-deoxychorismate pyruvate-lyase | ADC → Pyruvate + H+ + ABEE | cytosol | 4.1.3.38 | CDV26_RS07630 | -
2-amino-4-hydroxy-6-hydroxymethyl-7,8-dihydropteridine-diphosphate:4-aminobenzoate 2-amino-4-hydroxydihydropteridine-6-methenyltransferase | ABEE + 2-Amino-4-hydroxy-6-hydroxymethyl-7-8-dihydropteridinediphosphate → PPi + H+ + Dihydropteroate | cytosol | 2.5.1.15 | CDV26_RS07645 | -
2-amino-4-hydroxy-6-hydroxymethyl-7,8-dihydropteridine:4-aminobenzoate 2-amino-4-hydroxydihydropteridine-6-methenyltransferase | ABEE + 6-hydroxymethyl dihydropterin ⇌ H2O + Dihydropteroate | cytosol | 2.5.1.15 | CDV26_RS07645 | -
GTP 8,9-hydrolase | H2O + GTP → Formamidopyrimidine nucleoside triphosphate | cytosol | 3.5.4.16 | CDV26_RS08005 | -
formamidopyrimidine nucleoside triphosphate amidohydrolase | H2O + Formamidopyrimidine nucleoside triphosphate ⇌ Formate + H+ + 2,5-Diaminopyrimidine nucleoside triphosphate | cytosol | 3.5.4.16 | CDV26_RS08005 | -
2,5-Diaminopyrimidine nucleoside triphosphate mutase | 2,5-Diaminopyrimidine nucleoside triphosphate ⇌ 2,5-Diamino-6-(5'-triphosphoryl-3',4'-trihydroxy-2'-oxopentyl)- amino-4-oxopyrimidine | cytosol | 3.5.4.16 | CDV26_RS08005 | -
2-Amino-4-hydroxy-6-(erythro-1,2,3-trihydroxypropyl) dihydropteridine triphosphate hydrolase | 2,5-Diamino-6-(5'-triphosphoryl-3',4'-trihydroxy-2'-oxopentyl)- amino-4-oxopyrimidine → H2O + 7,8-Dihydroneopterin 3'-triphosphate | cytosol | 3.5.4.16 | CDV26_RS08005 | -
2-Amino-4-hydroxy-6-(erythro-1,2,3-trihydroxypropyl) dihydropteridine triphosphate phosphohydrolase (alkaline optimum) | 3 H2O + 7,8-Dihydroneopterin 3'-triphosphate → 3 Phosphate + 3 H+ + Dihydroneopterin | cytosol | 3.1.3.1 | CDV26_RS07660 and CDV26_RS06035 | -
2-amino-4-hydroxy-6-(D-erythro-1,2,3-trihydroxypropyl)-7,8-dihydropteridine glycolaldehyde-lyase | Dihydroneopterin ⇌ Glycolaldehyde + 6-hydroxymethyl dihydropterin | cytosol | 4.1.2.25 | CDV26_RS07640 | -
ATP:2-amino-4-hydroxy-6-hydroxymethyl-7,8-dihydropteridine 6'-pyrophosphotransferase | ATP + 6-hydroxymethyl dihydropterin ⇌ AMP + H+ + 2-Amino-4-hydroxy-6-hydroxymethyl-7-8-dihydropteridinediphosphate | cytosol | 2.7.6.3 | CDV26_RS07645 | -